A KEGG organism pathway
Organism: Streptococcus pneumoniae R6 (avirulent serotype 2) (Prokaryotes > Bacteria > Bacilli > Streptococcus)
The steps and any description are KEGG's general ones. This genome's genes are matched to them by orthology.

Genes
sprr01: 16S ribosomal RNA [K01977]
sprr06: 16S ribosomal RNA [K01977]
sprr09: 16S ribosomal RNA [K01977]
sprr12: 16S ribosomal RNA [K01977]
sprr02: 23S ribosomal RNA [K01980]
sprr05: 23S ribosomal RNA [K01980]
sprr08: 23S ribosomal RNA [K01980]
sprr11: 23S ribosomal RNA [K01980]
sprr03: 5S ribosomal RNA [K01985]
sprr04: 5S ribosomal RNA [K01985]
sprr07: 5S ribosomal RNA [K01985]
sprr10: 5S ribosomal RNA [K01985]
rpsA (spr0764): 30S Ribosomal protein S1 [K02945]
rpsB (spr2020): 30S Ribosomal protein S2 [K02967]
rpsC (spr0195): 30S Ribosomal protein S3 [K02982]
rpsD (spr0078): 30S Ribosomal protein S4 [K02986]
rpsE (spr0206): 30S Ribosomal protein S5 [K02988]
rpsF (spr1396): 30S Ribosomal protein S6 (S6) [K02990]
rpsG (spr0249): 30S Ribosomal protein S7 [K02992]
rpsH (spr0203): 30S Ribosomal protein S8 (S8) [K02994]
rpsI (spr0272): 30S Ribosomal protein S9 [K02996]
rpsJ (spr0187): 30S Ribosomal protein S10 [K02946]
rpsK (spr0214): 30S Ribosomal protein S11 [K02948]
rpsL (spr0248): 30S Ribosomal protein S12 [K02950]
rpsM (spr0213): 30S Ribosomal protein S13 [K02952]
rpsN (spr0202): 30S Ribosomal protein S14 [K02954]
rpsO (spr1467): 30S Ribosomal protein S15 [K02956]
rpsP (spr0682): 30S Ribosomal protein S16 [K02959]
rpsQ (spr0198): 30S Ribosomal protein S17 [K02961]
rpsR (spr1394): 30S Ribosomal protein S18 [K02963]
rpsS (spr0192): 30S Ribosomal protein S19 [K02965]
rpsT (spr0740): 30S Ribosomal protein subunit S20 [K02968]
rpsU (spr1271): 30S Ribosomal protein S21 [K02970]
rplA (spr0556): 50S Ribosomal protein L1 [K02863]
rplB (spr0191): 50S Ribosomal protein L2 [K02886]
rplC (spr0188): 50S Ribosomal protein L3 [K02906]
rplD (spr0189): 50S Ribosomal protein L4 [K02926]
rplE (spr0201): 50S Ribosomal protein L5 [K02931]
rplF (spr0204): 50S Ribosomal protein L6 [K02933]
rplI (spr2009): 50S Ribosomal protein subunit L9 [K02939]
rplJ (spr1212): 50S Ribosomal protein L10 [K02864]
rplK (spr0555): 50S Ribosomal protein L11 [K02867]
rplL (spr1211): 50S Ribosomal protein L12 [K02935]
rplM (spr0271): 50S Ribosomal protein L13 [K02871]
rplN (spr0199): 50S Ribosomal protein L14 [K02874]
rplO (spr0208): 50S Ribosomal protein L15 [K02876]
rplP (spr0196): 50S Ribosomal protein L16 [K02878]
rplQ (spr0216): 50S Ribosomal protein L17 [K02879]
rplR (spr0205): 50S Ribosomal protein L18 [K02881]
rplS (spr1171): 50S Ribosomal protein L19 [K02884]
rplT (spr0863): 50S Ribosomal protein L20 [K02887]
rplU (spr1012): 50S Ribosomal protein L21 [K02888]
rplV (spr0194): 50S Ribosomal protein L22 [K02890]
rplW (spr0190): 50S Ribosomal protein L23 [K02892]
rplX (spr0200): 50S Ribosomal protein L24 [K02895]
rpmA (spr1014): 50S Ribosomal protein L27 [K02899]
rpmB (spr0398): 50S Ribosomal protein L28 [K02902]
rpmC (spr0197): 50S Ribosomal protein L29 [K02904]
rpmD (spr0207): 50S Ribosomal protein L30 [K02907]
rpmE (spr1177): 50S ribosomal protein L31 [K02909]
rpmF (spr1943): 50S Ribosomal protein L32 [K02911]
rpmG (spr0876): 50S Ribosomal protein L33 [K02913]
rpmG (spr1822): 50S Ribosomal protein L33 [K02913]
rpmG (spr1944): 50S Ribosomal protein L33 [K02913]
rpmH (spr1807): 50S Ribosomal protein L34 [K02914]
rpmI (spr0862): 50S Ribosomal protein L35 [K02916]
rpmJ (spr0212): 50S Ribosomal protein L36 [K02919]

Name of this pathway: Ribosome - Streptococcus pneumoniae R6 (avirulent serotype 2)
KEGG pathway spr03010
Class: Genetic Information Processing > Translation
